A KEGG organism pathway
Organism: Pseudomonas sp. NBB (Prokaryotes > Bacteria > other Gammaproteobacteria > Pseudomonas)
Genes are placed on KEGG's reference pathway by orthology. The organism may not use every step.
Only part of this genome's gene assignments is listed here.

## Genes
  gspH (NY023_05630): general secretion pathway protein H [K02457]
  gspK (NY023_05585): general secretion pathway protein K [K02460]
  gspL (NY023_05645): general secretion pathway protein L [K02461]
  secE (NY023_02255): preprotein translocase subunit SecE [K03073]
  secF (NY023_04635): preprotein translocase subunit SecF [K03074]
  secG (NY023_23925): preprotein translocase subunit SecG [K03075]
  secY (NY023_02420): preprotein translocase subunit SecY [K03076]
  ftsY (NY023_25945): fused signal recognition particle receptor [K03110]
  yajC (NY023_04625): preprotein translocase subunit YajC [K03210]
  icmH (NY023_14890): type VI secretion system protein ImpK [K11892]
  tssJ (NY023_14880): type VI secretion system protein VasD [K11906]

This pathway is Bacterial secretion system - Pseudomonas sp. NBB.
KEGG pathway psnd03070
Class: Environmental Information Processing > Membrane transport

Gram-negative bacteria secrete a wide range of proteins whose functions include biogenesis of organelles, such as pilli and flagella, nutrient acquisition, virulence, and efflux of drugs and other toxins. Six distinct secretion systems have been shown to mediate protein export through the inner and outer membranes of Gram-negative bacteria. These pathways are highly conserved throughout the Gram-negative bacterial species. In Gram-positive bacteria, secreted proteins are commonly translocated across the single membrane by the Sec pathway or the two-arginine (Tat) pathway.
